NFructModel (HelgeMonsson/MasterThesis): Pentose phosphate pathway
Organism: Escherichia coli str. K-12 substr. MG1655
12 reactions and 14 genes.
The model file names no subsystems; reactions are grouped by the subsystem or pathway that their identifiers have in BiGG, VMH, KEGG or MetaCyc, so a group may be only a fragment of its pathway.

- D-Glucose 6-phosphate + NADP+ <=> 6-phospho-D-glucono-1,5-lactone + H+ + NADPH in the cytosol. Glucose 6-phosphate dehydrogenase (EC 1.1.1.363, 1.1.1.49), encoded by zwf.
- 6-phospho-D-glucono-1,5-lactone + H2O => 6-Phospho-D-gluconate + H+ in the cytosol. 6-phosphogluconolactonase (EC 3.1.1.31), encoded by pgl.
- 6-Phospho-D-gluconate => 2-Dehydro-3-deoxy-D-gluconate 6-phosphate + H2O in the cytosol. 6-phosphogluconate dehydratase (EC 4.2.1.12), encoded by edd.
- 2-Dehydro-3-deoxy-D-gluconate 6-phosphate => Glyceraldehyde 3-phosphate + Pyruvate in the cytosol. 2-dehydro-3-deoxy-phosphogluconate aldolase (EC 4.1.2.14, 4.1.2.55), encoded by eda.
- Glyceraldehyde 3-phosphate + Sedoheptulose 7-phosphate <=> D-Erythrose 4-phosphate + D-Fructose 6-phosphate in the cytosol. Transaldolase (EC 2.2.1.2), encoded by talB or talA.
- Sedoheptulose 1,7-bisphosphate <=> Dihydroxyacetone phosphate + D-Erythrose 4-phosphate in the cytosol. Sedoheptulose 1,7-bisphosphate D-glyceraldehyde-3-phosphate-lyase (EC 4.1.2, 4.1.2.13), encoded by fbaA.
- D-Erythrose 4-phosphate + D-Xylulose 5-phosphate <=> D-Fructose 6-phosphate + Glyceraldehyde 3-phosphate in the cytosol. Transketolase (EC 2.2.1.1), encoded by tktA or tktB.
- Alpha-D-Ribose 5-phosphate + D-Xylulose 5-phosphate <=> Glyceraldehyde 3-phosphate + Sedoheptulose 7-phosphate in the cytosol. Transketolase (EC 2.2.1.1), encoded by tktA or tktB.
- ATP + Sedoheptulose 7-phosphate => ADP + H+ + Sedoheptulose 1,7-bisphosphate in the cytosol. Phosphofructokinase (s7p) (EC 2.7.1, 2.7.1.11), encoded by pfkA.
- 6-Phospho-D-gluconate + NADP+ => CO2 + NADPH + D-Ribulose 5-phosphate in the cytosol. Phosphogluconate dehydrogenase (EC 1.1.1.351, 1.1.1.44), encoded by gnd.
- D-Ribulose 5-phosphate <=> D-Xylulose 5-phosphate in the cytosol. Ribulose 5-phosphate 3-epimerase (EC 5.1.3.1), encoded by rpe.
- Alpha-D-Ribose 5-phosphate <=> D-Ribulose 5-phosphate in the cytosol. Ribose-5-phosphate isomerase (EC 5.3.1.6), encoded by rpiA or rpiB.

Genes: eda, edd, fbaA, zwf, gnd, pfkA, pgl, rpe, rpiA, rpiB, talB, talA, tktA, tktB